Nitrogen cycle - Conexibacter woesei
KEGG pathway cwo01310
Organism: Conexibacter woesei (Prokaryotes > Bacteria > Actinomycetota > Conexibacter)
Genes are placed on KEGG's reference pathway by orthology. The organism may not use every step.
Class: Pathway map

[Dissimilatory nitrate reduction, nitrate => ammonia (module M00530, partly present)]
(1) Nitrate => Nitrite. Nitrite + Acceptor + H2O <=> Nitrate + Reduced acceptor (R00798, EC 1.7.99.-). Catalysed by nitrate reductase / nitrite oxidoreductase, alpha subunit: Cwoe_1491; nitrate reductase / nitrite oxidoreductase, beta subunit: Cwoe_1490; nitrate reductase gamma subunit: Cwoe_1488. Alternatively: Nitrate + Hydroquinone <=> Nitrite + Quinone + H2O (R09497, EC 1.7.5.1). Catalysed by nitrate reductase / nitrite oxidoreductase, alpha subunit: Cwoe_1491; nitrate reductase / nitrite oxidoreductase, beta subunit: Cwoe_1490; nitrate reductase gamma subunit: Cwoe_1488.
(2) Nitrite => Ammonia. Reaction R00787 or R05712. No gene is listed for this step.
